One subsystem of 437897.506 (emmamglass/ProbioticsAndWomensHealth), a genome-scale metabolic model of Megamonas funiformis: 16 reactions and 11 genes.
The model file names no subsystems; reactions are grouped by the subsystem or pathway that their identifiers have in BiGG, VMH, KEGG or MetaCyc, so a group may be only a fragment of its pathway.
Identifiers like mfun:GXM21_09825 are KEGG genes, often of other species, which seem to stand in for this genome's matching genes.

reaction | equation | compartment | EC | gene rule | PMID
(R)-Methylmalonyl-Coa Coa-Carbonylmutase | L-methylmalonyl-CoA <=> Succinyl-CoA | cytosol | 5.4.99.2 | mfun:GXM21_09825 or mhg:MHY_07480 | -
Valine Transaminase | L-Valine + 2-Oxoglutarate <=> L-Glutamate + 3-Methyl-2-oxobutanoate | cytosol | 2.6.1.42, 2.6.1.6 | mhg:MHY_17420 | -
Isoleucine Transaminase | L-Isoleucine + 2-Oxoglutarate <=> L-Glutamate + 3MOP | cytosol | 2.6.1.42 | mhg:MHY_17420 | -
BRANCHED-CHAINAMINOTRANSFERLEU-RXN | L-Leucine + 2-Oxoglutarate <=> L-Glutamate + 4MOP | cytosol | 2.6.1.42, 2.6.1.6, 2.6.1.67 | mhg:MHY_17420 | -
L-3-Amino-isobutanoate:2-oxoglutarate aminotransferase | L-3-Amino-isobutyrate + 2-Oxoglutarate <=> 3-Oxo-2-methylpropanoate + L-Glutamate | cytosol | 2.6.1.22 | mhg:MHY_09940 | -
3-methyl-2-oxobutanoate dehydrogenase, 4-Methyl-2-oxopentanoate transforming | 4MOP + TPP + H+ <=> 3-Methyl-1-hydroxybutyl-TPP + CO2 | cytosol | 1.2.4.4 | sta:STHERM_c19760 | -
3-methyl-2-oxobutanoate dehydrogenase, 3-Methyl-2-oxopentanoate transforming | 3MOP + TPP + H+ <=> 2-Methyl-1-hydroxybutyl-TPP + CO2 | cytosol | 1.2.4.4 | sta:STHERM_c19760 | -
3-methyl-2-oxobutanoate dehydrogenase | TPP + H+ + 3-Methyl-2-oxobutanoate <=> CO2 + 2-Methyl-1-hydroxypropyl-TPP | cytosol | 1.2.4.4 | sta:STHERM_c19760 | -
3-methyl-2-oxobutanoate dehydrogenase, 2-Methyl-1-hydroxypropyl-ThPP transforming | 2-Methyl-1-hydroxypropyl-TPP + Lipoamide <=> TPP + S-(2-Methylpropionyl)-dihydrolipoamide | cytosol | 1.2.4.4 | sta:STHERM_c19760 | -
Methylmalonyl-Coa Epimerase | L-methylmalonyl-CoA <=> D-methylmalonyl-CoA | cytosol | 5.1.99.1 | mfun:GXM21_09815 | -
3-Hydroxy-2-methylpropanoate:NAD+ oxidoreductase | (2R)-3-hydroxy-2-methylpropanoate + NAD <=> (2S)-2-methyl-3-oxopropanoate + NADH + H+ | cytosol | 1.1.1.31, 1.1.1.35 | dalk:DSCA_64020 or mfun:GXM21_11645 | -
Isovaleryl-Coa Dehydrogenase | Isovaleryl-CoA + FAD <=> Dimethylacryloyl-CoA + FADH2 | cytosol | 1.3.8.4, 1.3.99.10, 1.3.99.3 | boz:DBV39_08730 | -
Enoyl-Coa Hydratase, 3-Hydroxyisovaleryl-Coa Forming | H2O + Dimethylacryloyl-CoA <=> 3-Hydroxyisovaleryl-CoA | cytosol | 4.2.1.17 | dex:HWD60_13890 | -
Propionyl-Coa Carboxylase | ATP + Propionyl-CoA + H2CO3 => ADP + Phosphate + H+ + D-methylmalonyl-CoA | cytosol | 6.4.1.3 | ddf:DEFDS_1228 | -
(S)-3-Hydroxyisobutyryl-CoA hydro-lyase | Methacrylyl-CoA + H2O <=> (S)-3-Hydroxyisobutyryl-CoA | cytosol | 4.2.1.17 | dex:HWD60_13890 | -
Unsaturated Acyl-Coa Hydratase | 2-methyl-3-hydroxy-butyryl-CoA <=> Tiglyl-CoA + H2O | cytosol | 4.2.1.17 | dex:HWD60_13890 | -

Genes: sta:STHERM_c19760, mfun:GXM21_09825, mhg:MHY_07480, mhg:MHY_17420, mhg:MHY_09940, mfun:GXM21_09815, dalk:DSCA_64020, mfun:GXM21_11645, boz:DBV39_08730, ddf:DEFDS_1228, dex:HWD60_13890

Subsystem: Valine, leucine and isoleucine degradation